One subsystem of SRR9222294.asm1 (Gibbons-Lab/2021_microbiome_course_data), a genome-scale metabolic model of an organism or community that the file does not name: 7 reactions and 13 genes.
The model file names no subsystems; reactions are grouped by the subsystem or pathway that their identifiers have in BiGG, VMH, KEGG or MetaCyc, so a group may be only a fragment of its pathway.

reaction | equation | compartment | EC | gene rule | PMID
Glutaminase | L-Glutamine + H2O -> L-Glutamate + Ammonium | periplasm | 1.4.1.13, 1.4.7.1, 3.5.1.2, 3.5.1.38, 4.3.3.6, 6.3.4.2, 6.3.5.2, 6.3.5.4, 6.3.5.5 | k79_183_10 | -
UDP N acetylglucosamine diphosphorylase | N-Acetyl-D-glucosamine 1-phosphate + H+ + UTP <-> Diphosphate + UDP-N-acetyl-D-galactosamine | cytosol | 2.7.7.23 | k79_51_69 | -
Glutamine synthetase | ATP + L-Glutamate + Ammonium -> ADP + L-Glutamine + H+ + Phosphate | cytosol | 6.3.1.2 | k79_41_31 | -
Glutaminase | L-Glutamine + H2O -> L-Glutamate + Ammonium | cytosol | 1.4.1.13, 1.4.7.1, 3.5.1.2, 3.5.1.38, 4.3.3.6, 6.3.4.2, 6.3.5.2, 6.3.5.4, 6.3.5.5 | k79_131_14 or k79_183_10 or k79_41_43 or k79_41_44 or k79_41_62 or (k79_80_122 and k79_80_123) | -
Glutamate dehydrogenase (NADP) | L-Glutamate + H2O + NADP+ <-> 2-Oxoglutarate + H+ + NADPH + Ammonium | cytosol | 1.4.1.13, 1.4.1.3, 1.4.1.4 | k79_15_17 | -
Glutamate synthase  NADH2 | 2-Oxoglutarate + L-Glutamine + H+ + NADH -> 2 L-Glutamate + NAD+ | cytosol | 1.4.1.14 | k79_145_121 or k79_15_17 or (k79_15_17 and k79_183_84 and k79_183_85) | -
Glutamate synthase (NADPH) | 2-Oxoglutarate + L-Glutamine + H+ + NADPH -> 2 L-Glutamate + NADP+ | cytosol | 1.4.1.13 | k79_145_121 or k79_15_17 | -

Subsystem: Glutamate metabolism